urea cycle in an organism or community that the file does not name
Subsystem of Core_model_1_0_0_alpha (Subasree514/Flux_Simulations), a genome-scale metabolic model of an organism or community that the file does not name. It holds 3 reactions.

reaction | equation | compartment | EC | gene rule | PMID
ARGINASE-RXN:Arginase | L-Arginine + H2O -> L-ORNITHINE + Urea | mitochondrion | 3.5.3.1 | - | -
RXN-13202:carbamoyl-phosphate synthetase I | NH3 + 2 ATP + CARBON-DIOXIDE + H2O -> 2 ADP + CARBAMOYL-P + 3 H+ + Pi | plastid | 6.3.4.16 | - | -
ORNCARBAMTRANSFER-RXN:Ornithine carbamoyltransferase | CARBAMOYL-P + L-ORNITHINE <-> L-CITRULLINE + H+ + Pi | plastid | 2.1.3.3 | - | -